Path2Models BMID000000142773: Glyoxylate and dicarboxylate metabolism
Organism: Nostoc sp. PCC 7107
19 reactions and 25 genes.
The model assigns no subsystems; reactions are grouped by the KEGG pathway of their KEGG reaction, so a group may be only a fragment of its pathway. Arrows are two-way because the pipeline did not curate directions.

- H2O + cis-aconitate(3-) <=> isocitrate(3-) in the intracellular. isocitrate hydro-lyase (cis-aconitate-forming) (EC 4.2.1.3), encoded by Nos7107_1157.
- H2O + cis-aconitate(3-) <=> citrate in the intracellular. citrate hydro-lyase (cis-aconitate-forming) (EC 4.2.1.3, 4.2.1.4), encoded by Nos7107_1157.
- H2O + acetyl-CoA(4-) + oxaloacetate <=> H(+) + CoA + citrate in the intracellular. acetyl-CoA:oxaloacetate C-acetyltransferase (thioester-hydrolysing) (EC 2.3.3.1, 2.3.3.3, 4.1.3.7), encoded by Nos7107_4383.
- H(+) + L-glutamine zwitterion + ADP + phosphate <=> NH4(+) + ATP + L-glutamate in the intracellular. L-Glutamate:ammonia ligase (ADP-forming) (EC 6.3.1.2), encoded by Nos7107_3898 or Nos7107_0957 or Nos7107_1505.
- 2-oxoglutarate + glycine <=> glyoxylate + L-glutamate in the intracellular. Glycine:2-oxoglutarate aminotransferase (EC 2.6.1.4, 2.6.1.44), encoded by Nos7107_4671.
- L-serine + glyoxylate <=> glycine + 3-hydroxypyruvate in the intracellular. L-Serine:glyoxylate aminotransferase (EC 2.6.1.45), encoded by Nos7107_4671 or Nos7107_2021.
- (6R)-5,10-methylenetetrahydrofolate + H2O + glycine <=> L-serine + (6S)-5,6,7,8-tetrahydrofolate in the intracellular. 5,10-Methylenetetrahydrofolate:glycine hydroxymethyltransferase (EC 2.1.2.1), encoded by Nos7107_2021 or Nos7107_4846.
- H2O + 10-formyltetrahydrofolate(2-) <=> H(+) + formate + (6S)-5,6,7,8-tetrahydrofolate in the intracellular. 10-Formyltetrahydrofolate amidohydrolase (EC 3.5.1.10), encoded by Nos7107_3297.
- H2O + N-formyl-L-aspartate(2-) <=> formate + L-aspartate(1-) in the intracellular. N-Formyl-L-aspartate amidohydrolase (EC 3.5.1.15, 3.5.1.8), encoded by Nos7107_0120.
- glycine + (6S)-5,6,7,8-tetrahydrofolate + NAD(+) <=> NADH(2-) + CO(2) + NH4(+) + (6R)-5,10-methylenetetrahydrofolate in the intracellular. glycine synthase (EC 1.4.4.2, 1.8.1.4, 2.1.2.10), encoded by Nos7107_4845 or Nos7107_4846.
- H(+) + NADH(2-) + oxaloacetate <=> NAD(+) + (S)-malate in the intracellular. (S)-malate:NAD+ oxidoreductase (EC 1.1.1.299, 1.1.1.37, 1.1.1.38), encoded by Nos7107_0916.
- H(+) + NADH(2-) + glyoxylate <=> glycolate + NAD(+) in the intracellular. Glycolate:NAD+ oxidoreductase (EC 1.1.1.26, 1.1.1.29, 1.1.1.79), encoded by Nos7107_4261 or Nos7107_4262.
- hydrogen peroxide + glyoxylate <=> glycolate + dioxygen in the intracellular. Glycolate:oxygen 2-oxidoreductase (EC 1.1.3.-, 1.1.3.15), encoded by Nos7107_4261 or Nos7107_4262.
- H2O + 2-phosphonatoglycolate(3-) <=> glycolate + phosphate in the intracellular. 2-Phosphoglycolate phosphohydrolase (EC 3.1.3.18), encoded by Nos7107_0225 or Nos7107_1235 or Nos7107_5022.
- H(+) + NADPH + glyoxylate <=> glycolate + NADP(+) in the intracellular. glycolate:NADP+ oxidoreductase (EC 1.1.1.26, 1.1.1.79), encoded by Nos7107_4261 or Nos7107_4262.
- AH2 + glyoxylate <=> glycolate + an oxidized electron acceptor in the intracellular. glycolate:acceptor 2-oxidoreductase (EC 1.1.99.14), encoded by Nos7107_4261 or Nos7107_4262.
- 2 H(+) + 3-phospho-D-glycerate + 2-phosphonatoglycolate(3-) <=> D-ribulose 1,5-bisphosphate(4-) + dioxygen in the intracellular. D-Ribulose 1,5-bisphosphate oxygenase (EC 4.1.1.-, 4.1.1.39), encoded by Nos7107_1841 or Nos7107_1843 or Nos7107_0821 or Nos7107_1014 or Nos7107_4762.
- pyruvate + glyoxylate <=> 4-hydroxy-2-oxoglutarate(2-) in the intracellular. 4-hydroxy-2-oxoglutarate glyoxylate-lyase (pyruvate-forming) (EC 4.1.1.3, 4.1.2.14, 4.1.3.16), encoded by Nos7107_1121.
- H(+) + 3-phospho-D-glycerate + ADP <=> D-glycerate + ATP in the intracellular. ATP:(R)-glycerate 3-phosphotransferase (EC 2.7.1.31), encoded by Nos7107_2072 or Nos7107_3769.

Genes: Nos7107_1157, Nos7107_4383, Nos7107_0916, Nos7107_3898, Nos7107_0957, Nos7107_1505, Nos7107_2072, Nos7107_3769, Nos7107_4671, Nos7107_2021, Nos7107_4846, Nos7107_0120, Nos7107_1121, Nos7107_3297, Nos7107_4261, Nos7107_4262, Nos7107_1841, Nos7107_1843, Nos7107_0821, Nos7107_1014, Nos7107_4762, Nos7107_0225, Nos7107_1235, Nos7107_5022, Nos7107_4845